One subsystem of AGORA2 Escherichia coli DEC8B, a genome-scale metabolic model of Escherichia coli DEC8B, version 2.01: 3 reactions and 3 genes.

- ATP + Dimethylallyl diphosphate + H+ ⇌ Isopentenyladenosine-5-triphosphate + Diphosphate in the cytosol. 2-Isopentenyl-diphosphate:ATP delta2-isopentenyltransferase, encoded by ECDEC8B_RS14055 or WP_000764731.1.
- O-Acetyl-L-serine + trans-Zeatin ⇌ Acetate + H+ + Lupinate in the cytosol. O-Acetyl-L-serine acetate-lyase (adding N6-substituted adenine), encoded by WP_001109199.1.
- ADP + Dimethylallyl diphosphate + H+ ⇌ Isopnetenyladenosine-5-diphosphate + Diphosphate in the cytosol. 2-Isopentenyl-diphosphate:ADP delta2-isopentenyltransferase, encoded by ECDEC8B_RS14055 or WP_000764731.1.

Genes: ECDEC8B_RS14055, WP_000764731.1, WP_001109199.1

Subsystem: Zeatin biosynthesis